1314.999 (emmamglass/PATHGENN), a genome-scale metabolic model of Streptococcus pyogenes: subsystems with one or two reactions
The model file names no subsystems; reactions are grouped by the subsystem or pathway that their identifiers have in BiGG, VMH, KEGG or MetaCyc, so a group may be only a fragment of its pathway.
Gene identifiers with a prefix, such as vpn:A21D_03954, appear to be sequence matches in KEGG and can belong to other species.

Ascorbate and aldarate metabolism
1. rxn07486 (rxn07486_c), EC 2.7.1.69
   L-Ascorbate + Protein N-pros-phosphohistidine ⇌ L-Ascorbate 6-phosphate + Protein histidine  (cytosol)
   Genes: vpn:A21D_03954 or pih:UB51_09680 or spy:SPy_0175 or spy:SPy_0176 or spb:M28_Spy0146 or spy:SPy_1950 or spj:MGAS2096_Spy1687 or sdc:SDSE_0268
2. L-ascorbate 6-phosphate lactonase (rxn07492_c), EC 3.1.1.-
   H2O + L-Ascorbate 6-phosphate ⇌ 3-keto-L-gulonate-6-phosphate  (cytosol)
   Genes: spy:SPy_0182

Tryptophan metabolism
1. 2-Aminomuconate Aminohydrolase (rxn02743_c), EC 3.5.99.5
   o-Aminomuconate + H2O → 4-Oxalocrotonate + NH3  (cytosol)
   Genes: lyt:DWG18_05825
2. Indole Acetamide Hydrolase (rxn38702_c), EC 3.5.1.4
   Indole-3-acetamide + H2O → Indoleacetate + NH3  (cytosol)
   Genes: vei:Veis_0353 or lagg:B0E33_10030 or sph:MGAS10270_Spy0763

Lysine degradation
1. Butanoyl-CoA:acetoacetate CoA-transferase (rxn00994_c), EC 2.8.3.9
   Acetoacetate + Butyryl-CoA ⇌ Acetoacetyl-CoA + Butyrate  (cytosol)
   Genes: stg:MGAS15252_1241 or spg:SpyM3_0109 or sph:MGAS10270_Spy1463 or spy:SPy_0142
2. glutarate-semialdehyde:NAD+ oxidoreductase (rxn01729_c), EC 1.2.1.20
   5-Oxopentanoate + H2O + NAD ⇌ Glutarate + NADH + 2 H+  (cytosol)
   Genes: stg:MGAS15252_0813

Biosynthesis of ansamycins
1. 1-deoxy-1-imino-D-erythrose 4-phosphate synthase (rxn38499_c), EC 2.2.1.1
   Aminofructose 6-phosphate + ribose-5-phosphate ⇌ Iminoerythrose 4-phosphate + Sedoheptulose7-phosphate  (cytosol)
   Genes: apv:Apar_0129 or spa:M6_Spy1423

Carbon fixation in photosynthetic organisms
1. Transketolase, Putative (rxn31366_c), EC 2.2.1.1
   D-fructose-6-phosphate + Glyceraldehyde3-phosphate ⇌ D-Erythrose4-phosphate + D-Xylulose5-phosphate  (cytosol)
   Genes: apv:Apar_0129 or spa:M6_Spy1423
2. Sedoheptulose 1,7-Bisphosphate D-Glyceraldehyde-3-Phosphate-Lyase (rxn31868_c), EC 4.1.2.-, 4.1.2.13
   Glycerone-phosphate + D-Erythrose4-phosphate ⇌ Sedoheptulose 1,7-bisphosphate  (cytosol)
   Genes: spy:SPy_1889

Valine, leucine and isoleucine biosynthesis
1. Valine--Pyruvate Aminotransferase (rxn29946_c), EC 2.6.1.66
   Pyruvate + L-Valine ⇌ L-Alanine + 3-Methyl-2-oxobutanoate  (cytosol)
   Genes: sph:MGAS10270_Spy1581 or lrn:CMV25_06685 or mbl:AAX09_05510

glycerol degradation V
1. Phosphoenolpyruvate:glycerone phosphotransferase (rxn00745_c), EC 2.7.1.121
   Glycerone + Phosphoenolpyruvate → Pyruvate + Glycerone-phosphate  (cytosol)
   Genes: oan:Oant_4071 or cai:Caci_1098 or spa:M6_Spy0461 or spm:spyM18_0587 or mpro:BJP34_00205 or sds:SDEG_0557

N-Glycan biosynthesis
1. GDPmannose:dolichyl-phosphate O-beta-D-mannosyltransferase (rxn05918_c), EC 2.4.1.83
   GDP-mannose + Dolichyl phosphate + H+ ⇌ Dolichyl phosphate D-mannose + GDP  (cytosol)
   Genes: asul:DFR86_08070 or msub:BK009_05120 or siy:YG5714_2253 or psf:PSE_3520

Naphthalene degradation
1. Alcohol:Nad+ Oxidoreductase (rxn31891_c), EC 1.1.1.1
   (2-Naphthyl)methanol + NAD ⇌ 2-Naphthaldehyde + NADH + H+  (cytosol)
   Genes: std:SPPN_10495 or cac:CA_C3375 or sph:MGAS10270_Spy0043 or spa:M6_Spy0088
2. 1-Hydroxymethylnaphthalene:Nad+ Oxidoreductase (rxn04726_c), EC 1.1.1.1
   1-Naphthalenemethanol + NAD ⇌ 1-Naphthaldehyde + NADH + H+  (cytosol)
   Genes: std:SPPN_10495 or cac:CA_C3375 or sph:MGAS10270_Spy0043 or spa:M6_Spy0088

Retinol metabolism
1. Retinol Dehydrogenase (rxn32074_c), EC 1.1.1.1, 1.1.1.105
   Retinol + NAD ⇌ Retinal + NADH + H+  (cytosol)
   Genes: std:SPPN_10495 or cac:CA_C3375 or sph:MGAS10270_Spy0043 or anp:FK178_02555

superpathway of seleno-compound metabolism
1. O3-Acetyl-L-serine acetate-lyase (adding hydrogen sulfide) (rxn35480_c), EC 2.5.1.47
   Selenide + O-Acetyl-L-serine ⇌ Selenocysteine + Acetate  (cytosol)
   Genes: spf:SpyM50462

Styrene degradation
1. rxn03704 (rxn03704_c), EC 1.13.11.2
   3-Vinylcatechol + O2 → 2-Hydroxy-6-oxoocta-2,4,7-trienoate + H+  (cytosol)
   Genes: stg:MGAS15252_1632 or too:C7K38_03785
2. Acrylamidase (rxn38278_c), EC 3.5.1.4
   Acrylamide + H2O → Acrylate + NH3  (cytosol)
   Genes: vei:Veis_0353 or lagg:B0E33_10030 or sph:MGAS10270_Spy0763

lactose degradation II
1. 3-Ketolactose Hydrolase (rxn38162_c), EC 3.2.1.23
   3-Ketolactose + H2O ⇌ 3-Keto-beta-D-galactose + beta-D-Glucose  (cytosol)
   Genes: soz:Spy49_1226c

Sphingolipid metabolism
1. R06099 (rxn15402_c), EC 3.2.1.23
   LacCer + H2O ⇌ alpha-D-Galactose + Glucocerebroside  (cytosol)
   Genes: soz:Spy49_1226c
2. Sulfatide sulfohydrolase (rxn06798_c), EC 3.1.6.1, 3.1.6.8
   Sulfatide + H2O ⇌ Cerebroside + Sulfate + H+  (cytosol)
   Genes: vir:X953_15095

Biosynthesis of unsaturated fatty acids
1. rxn07573 (rxn07573_c), EC 1.1.1.-
   3-Oxostearoyl-CoA + NADPH + H+ ⇌ 3-Hydroxystearoyl-CoA + NADP  (cytosol)
   Genes: spy:SPy_1749 or spb:M28_Spy0348

Glycosphingolipid biosynthesis - ganglio series
1. N-Acetyl-D-galactosaminyl-(N-acetylneuraminyl)-D-galactosyl-D- glucosylceramide N-acetylhexosaminohydrolase (rxn15478_c), EC 3.2.1.52
   GM2 + H2O ⇌ N-Acetyl-beta-D-galactosamine + GM3  (cytosol)
   Genes: stv:V470_10735 or fbe:FF125_09250

molybdenum cofactor biosynthesis
1. Adenylyl-Molybdopterin:Molybdate Molybdate Transferase (Amp-Forming) (rxn16583_c), EC 2.10.1.1
   Molybdate + 5'-O-{[({[(5aR,8R,9aR)-2-amino-4-oxo-6-sulfanyl-7-sulfido-3,5,5a,8,9a,10-hexahydro-4H-pyrano[3,2-g]pteridin-8-yl]methoxy}phosphinato)oxy]phosphinato}adenosine + H+ ⇌ Mo-molybdopterin + H2O + AMP  (cytosol)
   Genes: iva:Isova_2221 or aai:AARI_04680

Caprolactam degradation
1. epsilon-Caprolactone lactonohydrolase (rxn02663_c), EC 3.1.1.-, 3.1.1.17
   2-Oxepanone + H2O → 6-Hydroxyhexanoate + H+  (cytosol)
   Genes: sequ:Q426_07040 or spz:M5005_Spy1069

Lipopolysaccharide biosynthesis
1. CTP:3-deoxy-D-manno-octulosonate cytidylyltransferase (rxn02405_c), EC 2.7.7.38
   KDO + CTP → CMP-KDO + PPi + H+  (cytosol)
   Genes: lyj:FKV23_08795

Citrate cycle (TCA cycle)
1. Complex_II (rxn30643_c), EC 1.3.5.1
   Succinate + Q ⇌ Fumarate + QH2  (cytosol)
   Genes: kin:AB182_14430

Taurine and hypotaurine metabolism
1. Acetate Kinase (Ec:2.7.2.1) (rxn34299_c), EC 2.7.2.15
   ATP + Acetate ⇌ Acetylphosphate + ADP  (cytosol)
   Genes: spy:SPy_0109 or achr:C2U31_11105
2. Acetyl-Coa:Phosphate Acetyltransferase (rxn34298_c), EC 2.3.1.8
   Phosphate + Acetyl-CoA ⇌ CoA + Acetylphosphate  (cytosol)
   Genes: sps:SPs0988

Arachidonic acid metabolism
1. Glutathione: 15-HPETE oxidoreductase (rxn04841_c), EC 1.11.1.9
   15(S)-HPETE + 2 GSH → 15(S)-HETE + H2O + Oxidized glutathione  (cytosol)
   Genes: stg:MGAS15252_0529 or hyz:AXW84_14840 or soz:Spy49_0511c
2. Glutathione: 5-HPETE oxidoreductase (rxn04840_c), EC 1.11.1.9
   5(S)-HPETE + 2 GSH → 5-HETE + H2O + Oxidized glutathione  (cytosol)
   Genes: stg:MGAS15252_0529 or hyz:AXW84_14840 or soz:Spy49_0511c

Cyanoamino acid metabolism
1. (R)-Prunasin beta-D-glucohydrolase (rxn15343_c), EC 3.2.1.118
   H2O + (R)-Prunasin ⇌ Mandelonitrile + ALPHA-D-GLUCOSE  (cytosol)
   Genes: spy:SPy_1599 or noa:BKM31_32915
2. amygdalin beta-glucosidase (rxn15387_c), EC 3.2.1.117
   (R)-Prunasin + ALPHA-D-GLUCOSE ⇌ (R)-Amygdalin + H2O  (cytosol)
   Genes: spy:SPy_1599 or noa:BKM31_32915

Phenylpropanoid biosynthesis
1. Beta-D-Glucosyl-2-Coumarinate Glucohydrolase (rxn33569_c), EC 3.2.1.21
   beta-D-Glucosyl-2-coumarinate + H2O ⇌ 2-Coumarinate + beta-D-Glucose  (cytosol)
   Genes: spy:SPy_1599 or noa:BKM31_32915
2. S-Adenosyl-L-Methionine:Caffeoyl-Coa 3-O-Methyltransferase (rxn33703_c), EC 2.1.1.104
   5-Hydroxyferuloyl-CoA + S-Adenosyl-L-methionine ⇌ Sinapoyl-CoA + S-Adenosyl-homocysteine + H+  (cytosol)
   Genes: bsto:C0V70_03435

beta-Alanine metabolism
1. 3-Hydroxypropionyl-CoA hydro-lyase (rxn32064_c), EC 4.2.1.116, 4.2.1.17
   3-Hydroxypropanoyl-CoA ⇌ Acrylyl-CoA + H2O  (cytosol)
   Genes: dex:HWD60_13890

unsaturated, even numbered fatty acid beta-oxidation
1. Atech2 (rxn32636_c), EC 4.2.1.119, 4.2.1.17, 4.2.1.55
   3-Hydroxybutanoyl-CoA ⇌ H2O + Crotonyl-CoA  (cytosol)
   Genes: dex:HWD60_13890

Steroid hormone biosynthesis
1. Estrone 3-sulfate sulfohydrolase (rxn02798_c), EC 3.1.6.1, 3.1.6.2
   Estrone 3-sulfate + H2O → Estrone + Sulfate + H+  (cytosol)
   Genes: vir:X953_15095

cyanate degradation
1. Carbonic acid hydro-lyase (rxn37640_c), EC 4.2.1.1
   H+ + H2CO3 ⇌ H2O + CO2  (cytosol)
   Genes: spy:SPy_0237

citrate lyase activation
1. Atp:3'-Dephospho-Coa 5-Triphosphoribosyltransferase (rxn09320_c), EC 2.4.2.52, 2.7.8.25
   ATP + Dephospho-CoA ⇌ 2'-(5''-triphosphoribosyl)-3'-dephospho-CoA + Adenine  (cytosol)
   Genes: spy:SPy_1178 or lpse:FGL85_07390 or auh:AWM75_07060

enterobacterial common antigen biosynthesis
1. Udp-N-Acetyl-D-Glucosamine:Undecaprenyl-Phosphate N-Acetyl-D-Glucosamine Phosphotransferase (rxn08040_c), EC 2.7.8.33
   UDP-N-acetylglucosamine + Undecaprenylphosphate ⇌ Undecaprenyl diphospho N-acetyl-glucosamine + UMP  (cytosol)
   Genes: spy:SPy_0282

Lipoic acid metabolism
1. ATP:lipoate adenylyltransferase (rxn15699_c), EC 2.7.7.63
   (R)-Lipoic acid + ATP → PPi + Lipoyl-AMP  (cytosol)
   Genes: sph:MGAS10270_Spy0875 or spm:spyM18_1166 or plh:VT85_09320
2. rxn07585 (rxn07585_c), EC 2.7.7.63
   Lipoyl-AMP + Apoprotein ⇌ Protein N6-(lipoyl)lysine + AMP + 2 H+  (cytosol)
   Genes: sph:MGAS10270_Spy0875 or spm:spyM18_1166 or plh:VT85_09320

Aminoacyl-tRNA biosynthesis
1. Glu-Trna(Gln):L-Glutamine Amido-Ligase(Adp-Forming) (rxn10534_c), EC 6.3.5.7
   Glu-tRNA(Gln) + H2O + ATP + L-Glutamine ⇌ Gln-tRNA(Gln) + ADP + Phosphate + L-Glutamate + H+  (cytosol)
   Genes: spi:MGAS10750_Spy1568 or spg:SpyM3_1539 or spb:M28_Spy1496
2. Asp-tRNA(Asn):L-glutamine amido-ligase (ADP-forming) (rxn11595_c), EC 6.3.5.6
   Asn-tRNA(Asn) + ADP + Phosphate + L-Glutamate + 2 H+ ⇌ Asp-tRNA(Asn) + H2O + ATP + L-Glutamine  (cytosol)
   Genes: spi:MGAS10750_Spy1568 or spg:SpyM3_1539 or spb:M28_Spy1496

trehalose degradation I (low osmolarity)
1. R06113 (rxn15074_c), EC 3.2.1.122, 3.2.1.93
   H2O + Trehalose 6-phosphate ⇌ beta-D-Glucose + beta-D-Glucose 6-phosphate  (cytosol)
   Genes: sdc:SDSE_2168

pyruvate fermentation to acetate and lactate I
1. Pyruvate Dehydrogenase (rxn30418_c), EC 1.2.1.-, 1.2.1.M10, 1.2.4.1
   NAD + CoA + Pyruvate ⇌ NADH + CO2 + Acetyl-CoA  (cytosol)
   Genes: sds:SDEG_1249 or sds:SDEG_1246 or spm:spyM18_1009 or sda:GGS_1131

superpathway of cytosolic glycolysis (plants), pyruvate dehydrogenase and TCA cycle
1. 2-Oxoglutarate dehydrogenase complex (rxn17745_c), EC 1.2.1.M9, 1.2.4.2, 1.8.1.4
   NAD + CoA + 2-Oxoglutarate ⇌ NADH + CO2 + Succinyl-CoA  (cytosol)
   Genes: sds:SDEG_1246

Biosynthesis of vancomycin group antibiotics
1. rxn04482 (rxn04482_c)
   (S)-4-Hydroxymandelate + FMN ⇌ 4-Hydroxybenzoylformate + FMNH2  (cytosol)
   Genes: noe:CLI64_13360

toluene degradation IV (aerobic) (via catechol)
1. rxn40789_c, EC 1.2.1.85
   H2O + NAD + 2-Hydroxymuconic semialdehyde ⇌ (2Z,4E)-2-hydroxyhexa-2,4-dienedioate + NADH + 2 H+  (cytosol)

rubber biosynthesis
1. Farnesyl Diphosphate:Isopentenyl Diphosphate Farnesyl Cistransferase (rxn03843_c), EC 2.5.1.-
   Isopentenyldiphosphate + Farnesyldiphosphate → trans,trans,cis-Geranylgeranyl diphosphate + PPi + H+  (cytosol)

iron reduction and absorption
1. RXN-9458.ce (rxn25583_c)
   2 Fe2+ [extracellular] ⇌ 2 Fe2+ [cytosol]

L-lysine degradation XI (mammalian)
1. L-Alpha-Aminoadipate Delta-Semialdehyde:Nad+ Oxidoreductase (rxn17202_c), EC 1.2.1.31
   Allysine + NAD(P)+ + H2O ⇌ NADH-P-OR-NOP + 2 H+ + L-2-Aminoadipate  (cytosol)

capsaicin biosynthesis
1. RXN-8926 (rxn25238_c)
   Isobutyryl-CoA + 3 H2O + H+ + 2 Malonyl-acyl-carrierprotein- ⇌ (E)-8-methyl-6-nonenoate + 4 O2 + CoA + 2 ACP  (cytosol)
2. rxn41088_c
   9 NADPH + 8 H+ + Isobutyryl-CoA + 2 Malonyl-acyl-carrierprotein- ⇌ 5 H2O + 9 NADP + CoA + 2 ACP + (E)-8-methyl-6-nonenoate  (cytosol)

nitrate reduction V (assimilatory)
1. Nitrite reductase (NAD(P)H) (rxn26394_c), EC 1.7.1.4
   4 H+ + Nitrite + 3 NADH-P-OR-NOP ⇌ 2 H2O + NH3 + 3 NAD(P)+  (cytosol)

assimilatory sulfate reduction II
1. SULFITE-REDUCTASE-FERREDOXIN-RXN (rxn29004_c), EC 1.8.7.1
   6 Oxidized-ferredoxins + 3 H2O + H2S ⇌ 6 Reduced-ferredoxins + 6 H+ + Sulfite  (cytosol)

2-amino-3-carboxymuconate semialdehyde degradation to glutaryl-CoA
1. rxn44063_c
   NAD + 2-Oxoadipate ⇌ (3E)-2-oxohex-3-enedioate + NADH + H+  (cytosol)

poly(ribitol phosphate) wall teichoic acid biosynthesis I (B. subtilis)
1. Udp-N-Acetyl-D-Mannosamine:N-Acetyl-Beta-D-Glucosaminyldiphosphoundecaprenol Beta-1,4-N-Acetylmannosaminyltransferase (rxn03852_c), EC 2.4.1.187
   UDP-N-acetyl-D-mannosamine + Undecaprenyl diphospho N-acetyl-glucosamine ⇌ N-Acetyl-beta-D-mannosaminyl-1,4-N-acetyl-D- glucosaminyldiphosphoundecaprenol + UDP  (cytosol)

L-methionine biosynthesis IV (archaea)
1. rxn41427_c, EC 2.8.1.m
   3 H+ + H2S + L-Aspartate4-semialdehyde + 2 Reduced-ferredoxins ⇌ H2O + Homocysteine + 2 Oxidized-ferredoxins  (cytosol)

Tropane, piperidine and pyridine alkaloid biosynthesis
1. L-Lysine:NAD+ 6-oxidoreductase (deaminating) (rxn00309_c), EC 1.4.1.18
   H2O + NAD + L-Lysine ⇌ Allysine + NADH + NH3 + H+  (cytosol)

L-lysine biosynthesis I
1. L-Aspartate-4-Semialdehyde Hydro-Lyase (Adding Pyruvate And Cyclizing) (rxn01644_c), EC 4.2.1.52
   Pyruvate + L-Aspartate4-semialdehyde → Dihydrodipicolinate + 2 H2O + H+  (cytosol)

Bisphenol degradation
1. 4-Hydroxyphenylacetate Hydrolase (rxn23405_c), EC 3.1.1.-, 3.1.1.2
   H2O + 4-Hydroxyphenylacetate ⇌ Acetate + Quinol  (cytosol)

orthanilate degradation
1. RXN-13120 (rxn23401_c)
   (2Z,4E)-2-hydroxyhexa-2,4-dienedioate ⇌ (3E)-2-oxohex-3-enedioate  (cytosol)

4-aminophenol degradation
1. benzene-1,4-diol synthase (rxn42899_c), EC 3.5.4.-
   H2O + H+ + p-Aminophenol ⇌ NH3 + Quinol  (cytosol)

superpathway of branched chain amino acid biosynthesis
1. rxn45899_c
   L-Threonine ⇌ H2O + 2-Aminobut-2-enoate  (cytosol)

nitrate reduction I (denitrification)
1. Trans-Rxn0-239.Cp (rxn09004_c)
   Nitrite [extracellular] + Nitrate [extracellular] ⇌ Nitrite [cytosol] + Nitrate [cytosol]

suberin monomers biosynthesis
1. Phenylalanine Ammonia-Lyase (rxn30552_c), EC 4.3.1.24, 4.3.1.25, 4.3.1.5
   L-Phenylalanine → NH3 + (E)-Cinnamate  (cytosol)

hydrogen production I
1. bifurcating [FeFe] hydrogenase (rxn22535_c), EC 1.12.1.4
   2 H2 + NAD + 2 Oxidized-ferredoxins ⇌ NADH + 3 H+ + 2 Reduced-ferredoxins  (cytosol)

pyoverdine I biosynthesis
1. rxn42091_c
   L-2,4-Diaminobutyrate + 2 N5-formyl-N5-hydroxy-L-ornithine + 11 ATP + L-Glutamate + L-Lysine + L-Arginine + 2 L-Serine + L-Tyrosine + 2 L-Threonine ⇌ ferribactin + H2O + 11 PPi + 11 AMP + 22 H+  (cytosol)
2. RXN-11126 (rxn21417_c)
   2 N5-formyl-N5-hydroxy-L-ornithine + L-Glutamate + L-Lysine + L-Arginine + 2 L-Serine + L-Tyrosine + 2 L-Threonine + L-2,4-Diaminobutyrate ⇌ ferribactin + 12 H2O  (cytosol)

nitrite-dependent anaerobic methane oxidation
1. R09996 (rxn16842_c)
   2 NO ⇌ N2 + O2  (cytosol)

nitrogen fixation II (flavodoxin)
1. Reduced Flavodoxin:Dinitrogen Oxidoreductase (Atp-Hydrolysing) (rxn20288_c), EC 1.19.6.1
   H2O + ATP + 7 H+ + N2 + 6 Reduced-flavodoxins ⇌ ADP + Phosphate + 2 NH3 + 6 Oxidized-flavodoxins  (cytosol)